One subsystem of agita_genomic (mishakula-group/Dechloromonas_agitata_GSM), a genome-scale metabolic model of an organism or community that the file does not name: 15 reactions and 16 genes.

reaction | equation | compartment | EC | gene rule | PMID
acetyl-CoA:phosphate acetyltransferase | Phosphate-c0 + Acetyl-CoA-c0 <-> CoA-c0 + Acetylphosphate-c0 | cytosol | 2.3.1.8 | NZ_KI912532_1_1566475_1565681 or NZ_KI912532_1_1933985_1933194 | -
ATP:acetate phosphotransferase | ATP-c0 + Acetate-c0 <-> ADP-c0 + Acetylphosphate-c0 | cytosol | 2.7.2.15, 2.7.2.1 | NZ_KI912532_1_1583957_1585129 or NZ_KI912532_1_1933116_1931956 or NZ_KI912532_1_2188128_2186944 | -
ATP:propanoate phosphotransferase | ATP-c0 + Propionate <-> ADP-c0 + Propionyl phosphate-c0 | cytosol | 2.7.2.15, 2.7.2.1 | NZ_KI912532_1_1583957_1585129 or NZ_KI912532_1_1933116_1931956 or NZ_KI912532_1_2188128_2186944 | -
(S)-malate:NAD+ oxidoreductase | NAD-c0 + L-Malate-c0 <-> H+-c0 + NADH-c0 + Oxaloacetate-c0 | cytosol | 1.1.1.37 | NZ_KI912532_1_2234819_2233836 | -
(S)-Lactate:NAD+ oxidoreductase | NAD-c0 + L-Lactate-c0 <-> H+-c0 + Pyruvate-c0 + NADH-c0 | cytosol | 1.1.1.27 | NZ_KI912532_1_242285_241002 or NZ_KI912532_1_2825652_2827037 | -
3-Mercaptolactate:NAD+ oxidoreductase | NAD-c0 + 3-Mercaptolactate <-> H+-c0 + NADH-c0 + Mercaptopyruvate-c0 | cytosol | 1.1.1.27 | NZ_KI912532_1_242285_241002 or NZ_KI912532_1_2825652_2827037 | -
methylmalonyl-CoA carboxy-lyase | H+-c0 + L-methylmalonyl-CoA-c0 -> CO2-c0 + Propionyl-CoA-c0 | cytosol | 4.1.1.9 | NZ_KI912532_1_1106074_1107603 or NZ_KI912532_1_2701574_2702806 or NZ_KI912532_1_789041_790645 | -
(R)-Methylmalonyl-CoA CoA-carbonylmutase | L-methylmalonyl-CoA-c0 <-> Succinyl-CoA-c0 | cytosol | 5.4.99.2 | NZ_KI912532_1_1102916_1105012 | -
(S)-malate hydro-lyase (fumarate-forming) | L-Malate-c0 <-> H2O-c0 + Fumarate-c0 | cytosol | 4.2.1.2 | - | -
fumarate reductase | Fumarate-c0 + Menaquinol 8-c0 -> Succinate-c0 + Menaquinone 8-c0 | cytosol | 1.3.5.1 | NZ_KI912532_1_2236645_2238426 or NZ_KI912532_1_2238457_2239143 or NZ_KI912532_1_3283462_3284115 or NZ_KI912532_1_3284198_3286096 | -
fumarate reductase complex (i.e. FRD, involved in anaerobic respiration, repressed in aerobic respiration) | Succinate-c0 + Ubiquinone-8-c0 -> Fumarate-c0 + Ubiquinol-8-c0 | cytosol | 1.3.5.1 | NZ_KI912532_1_2236645_2238426 or NZ_KI912532_1_2238457_2239143 or NZ_KI912532_1_3283462_3284115 or NZ_KI912532_1_3284198_3286096 | -
fumarate reductase | Fumarate-c0 + 2-Demethylmenaquinol 8-c0 -> Succinate-c0 + 2-Demethylmenaquinone 8-c0 | cytosol | 1.3.5.1 | NZ_KI912532_1_2236645_2238426 or NZ_KI912532_1_2238457_2239143 or NZ_KI912532_1_3283462_3284115 or NZ_KI912532_1_3284198_3286096 | -
succinate dehydrogenase (menaquinol 7:0 proton) | Fumarate-c0 [cytosol] + mql7 [extracellular] <-> Succinate-c0 [cytosol] + Menaquinone 7-e0 [extracellular] | several | 1.3.5.1 | NZ_KI912532_1_2236645_2238426 or NZ_KI912532_1_2238457_2239143 or NZ_KI912532_1_3283462_3284115 or NZ_KI912532_1_3284198_3286096 | -
succinate dehydrogenase (methylmenaquinol 7: 0proton) | Fumarate-c0 [cytosol] + methymenaquinol 7 [extracellular] -> Succinate-c0 [cytosol] + methylmenaquinone 7 [extracellular] | several | 1.3.5.1 | NZ_KI912532_1_2236645_2238426 or NZ_KI912532_1_2238457_2239143 or NZ_KI912532_1_3283462_3284115 or NZ_KI912532_1_3284198_3286096 | -
Methylmalonyl-CoA epimerase | L-methylmalonyl-CoA-c0 <-> D-methylmalonyl-CoA-c0 | cytosol | 5.1.99.1 | - | -

Subsystem: (S)-lactate fermentation to propanoate, acetate and hydrogen